One subsystem of MegaModel for ASV00410;seqs=51580;samples=142 from 2 members (ModelSEED/MicrobiomeNotebooks), a genome-scale metabolic model of an organism or community that the file does not name: 4 reactions and 4 genes.
The model file names no subsystems; reactions are grouped by the subsystem or pathway that their identifiers have in BiGG, VMH, KEGG or MetaCyc, so a group may be only a fragment of its pathway.

reaction | equation | compartment | EC | gene rule | PMID
diaminopimelate decarboxylase | meso-2,6-Diaminoheptanedioate + H+ => CO2 + L-lysine | cytosol | 4.1.1.20 | 1127131.3.763_21.peg | -
homoserine kinase | L-homoserine + ATP => O-phosphonato-L-homoserine(2-) + ADP + H+ | cytosol | 2.7.1.39 | 1127131.3.850_6.peg | -
homoserine dehydrogenase (NADPH) | L-homoserine + NADP+ <=> L-Aspartate 4-semialdehyde + H+ + NADPH | cytosol | 1.1.1.3 | 911104.3.273.peg | -
aspartate-semialdehyde dehydrogenase | L-Aspartate 4-semialdehyde + NADP+ + phosphate <=> 4-Phospho-L-aspartate + H+ + NADPH | cytosol | 1.2.1.11 | 1127131.3.839_2.peg | -

Subsystem: Threonine and Lysine Metabolism